Gut microbiome atlas model msp_0176: Thiamine metabolism
Organism: Prevotella sp. P4-65 & P4-76 & P5-60 & P5-119 & P5-125 & CAG:592 (metagenomic species pangenome msp_0176)
11 reactions.
The model file names no subsystems; reactions are grouped by the subsystem or pathway that their identifiers have in BiGG, VMH, KEGG or MetaCyc, so a group may be only a fragment of its pathway.

1. ATP:4-amino-5-hydroxymethyl-2-methylpyrimidine 5-phosphotransferase, EC 2.7.1.49
   ATP + Toxopyrimidine -> ADP + 4-Amino-5-phosphomethyl-2-methylpyrimidine  (cytosol)

2. ATP:4-amino-2-methyl-5-phosphomethylpyrimidine phosphotransferase, EC 2.7.4.7
   ATP + 4-Amino-5-phosphomethyl-2-methylpyrimidine <-> ADP + 4-Amino-2-methyl-5-diphosphomethylpyrimidine  (cytosol)

3. 2-Methyl-4-amino-5-hydroxymethylpyrimidine-diphosphate:4-methyl-5-, EC 2.5.1.3
   H+ + 4-Methyl-5--2-phosphoethyl-thiazole + 4-Amino-2-methyl-5-diphosphomethylpyrimidine <-> PPi + Thiamine phosphate  (cytosol)

4. ATP:thiamin-phosphate phosphotransferase, EC 2.7.4.16
   ATP + Thiamine phosphate <-> ADP + TPP  (cytosol)

5. Thiamin diphosphate phosphohydrolase, EC 3.6.1.15
   H2O + TPP -> Phosphate + H+ + Thiamine phosphate  (cytosol)

6. thiamin phosphatase, extracellular, EC 3.1.3.-, 3.1.3.2
   H2O + Thiamine phosphate -> Phosphate + H+ + Thiamin  (cytosol)

7. ATP:thiamin pyrophosphotransferase, EC 2.7.6.2
   ATP + Thiamin -> AMP + TPP  (cytosol)

8. ATP:thiamin pyrophosphotransferase, EC 2.7.4.15, 2.7.6.2
   ATP + TPP <-> ADP + Thiamin triphosphate  (cytosol)

9. ATP:thiamine phosphotransferase, EC 2.7.1.89
   ATP + Thiamin -> ADP + Thiamine phosphate  (cytosol)

10. 1-Deoxy-D-xylulose-5-phosphate pyruvate-lyase (carboxylating), EC 2.2.1.7
   Pyruvate + H+ + Glyceraldehyde3-phosphate -> CO2 + 1-deoxy-D-xylulose5-phosphate  (cytosol)

11. L-cysteine:[ThiI] sulfurtransferase, EC 2.8.1.7
   L-Cysteine + C15811 <-> L-Alanine + C15812  (cytosol)